Ubiquinone and other terpenoid-quinone biosynthesis in Porphyromonas gingivalis
Subsystem of 837.83 (emmamglass/reconstructor), a genome-scale metabolic model of Porphyromonas gingivalis. It holds 18 reactions and 16 genes.
The model file names no subsystems; reactions are grouped by the subsystem or pathway that their identifiers have in BiGG, VMH, KEGG or MetaCyc, so a group may be only a fragment of its pathway.
Identifiers like pgi:PG_1525 are KEGG genes, often of other species, which seem to stand in for this genome's matching genes.

- Chorismate <-> Isochorismate in the cytosol. Menf (EC 5.4.4.2, 5.4.99.6), encoded by pgi:PG_1525.
- 2-Oxoglutarate + H+ + Isochorismate -> 2-Succinyl-5-enolpyruvyl-6-hydroxy-3-cyclohexene-1-carboxylate + CO2 in the cytosol. Sephchc Synthase (EC 2.2.1.9), encoded by pgi:PG_1524.
- 2-Polyprenyl-6-methoxy-1,4-benzoquinone + S-Adenosyl-L-methionine <-> 2-Polyprenyl-3-methyl-6-methoxy-1,4-benzoquinone + S-Adenosyl-homocysteine + H+ in the cytosol. R08774 (EC 2.1.1.201), encoded by hmu:Hmuk_1274 or pcre:NCTC12858_00265 or pgi:PG_0977.
- 2dmmq7 + S-Adenosyl-L-methionine <-> mql7 + S-Adenosyl-homocysteine + H+ in the cytosol. S-Adenosyl-L-Methione:Demethylmenaquinone Methyltransferase (EC 2.1.1.163), encoded by hmu:Hmuk_1274 or pcre:NCTC12858_00265 or pgi:PG_0977.
- Demethylmenaquinol + S-Adenosyl-L-methionine <-> Menaquinol + S-Adenosyl-homocysteine + H+ in the cytosol. S-adenosyl-L-methione:demethylmenaquinol methyltransferase (EC 2.1.1.163), encoded by hmu:Hmuk_1274 or pcre:NCTC12858_00265 or pgi:PG_0977.
- NADH + H+ + mql7 <-> NAD + Menaquinol in the cytosol. Nadh:Menaquinone Oxidoreductase (EC 1.6.5.2), encoded by dwd:DSCW_49790 or cvi:CV_0290.
- 2-Octaprenyl-6-methoxy-1,4-benzoquinone + S-Adenosyl-L-methionine -> 2-Octaprenyl-3-methyl-6-methoxy-1,4-benzoquinone + S-Adenosyl-homocysteine + H+ in the cytosol. rxn03397_c (EC 2.1.1.201), encoded by hmu:Hmuk_1274 or pcre:NCTC12858_00265 or pgi:PG_0977.
- L-Tyrosine + 2-Oxoglutarate <-> p-hydroxyphenylpyruvate + L-Glutamate in the cytosol. Tyrosine Transaminase (EC 2.6.1.1, 2.6.1.5, 2.6.1.57), encoded by mdv:C5Q96_00430 or metz:METMT2_0222.
- SHCHC -> H2O + Succinylbenzoate in the cytosol. (1R,6R)-6-hydroxy-2-succinylcyclohexa-2,4-diene-1-carboxylate hydrolyase (2-succinylbenzoate-forming) (EC 4.2.1.113), encoded by falb:HYN59_13235.
- Succinylbenzoate + ATP + CoA -> Succinylbenzoyl-CoA + PPi + AMP + H+ in the cytosol. O-Succinylbenzoate:CoA ligase (AMP-forming) (EC 6.2.1.26), encoded by pgi:PG_1521.
- H+ + Succinylbenzoyl-CoA <-> 1,4-Dihydroxy-2-naphthoyl-CoA + H2O in the cytosol. Naphthoate Synthase (EC 4.1.3.36), encoded by tfo:BFO_1953.
- H2O + 1,4-Dihydroxy-2-naphthoyl-CoA -> CoA + H+ + 1-4-Dihydroxy-2-naphthoate in the cytosol. 1,4-dihydroxy-2-naphthoyl-CoA hydrolase (EC 3.1.2.28), encoded by pet:PEIBARAKI_6760.
- 1-4-Dihydroxy-2-naphthoate + Phytyl diphosphate -> Demethylphylloquinone + CO2 + PPi + 2 H+ in the cytosol. rxn04673 (EC 2.5.1.-), encoded by pgi:PG_2187.
- Demethylphylloquinone + S-Adenosyl-L-methionine -> Vitamin K1 + S-Adenosyl-homocysteine + H+ in the cytosol. rxn04674 (EC 2.1.1.163), encoded by hmu:Hmuk_1274 or pcre:NCTC12858_00265 or pgi:PG_0977.
- Vitamin K1 + AH2 <-> Phytonadiol + A in the cytosol. Nadh:Phylloquinone Oxidoreductase (EC 1.6.5.2), encoded by dwd:DSCW_49790 or cvi:CV_0290.
- 4-Hydroxybenzoyl-CoA + H2O -> CoA + H+ + 4-Hydroxybenzoate in the cytosol. 4-Hydroxybenzoyl-CoA hydrolase (EC 3.1.2.23), encoded by ceb:B0D95_01235.
- 4-Hydroxybenzoate + Farnesylfarnesylgeraniol -> 3-Octaprenyl-4-hydroxybenzoate + PPi + H+ in the cytosol. All-Trans-Octaprenyl-Diphosphate:4-Hydroxybenzoate 3-Octaprenyltransferase (EC 2.5.1.-, 2.5.1.39), encoded by raf:RAF_ORF0954.
- Polyprenyl diphosphate + 4-Hydroxybenzoate <-> 4-Hydroxy-3-polyprenylbenzoate + PPi + H+ in the cytosol. Polyisopentenylpyrolinate:4-hydroxybenzoate nonaprenyltransferase (EC 2.5.1.-, 2.5.1.39), encoded by raf:RAF_ORF0954.

Genes: pgi:PG_1525, hmu:Hmuk_1274, pcre:NCTC12858_00265, pgi:PG_0977, mdv:C5Q96_00430, metz:METMT2_0222, pgi:PG_2187, pgi:PG_1521, tfo:BFO_1953, dwd:DSCW_49790, cvi:CV_0290, raf:RAF_ORF0954, falb:HYN59_13235, ceb:B0D95_01235, pet:PEIBARAKI_6760, pgi:PG_1524